Arginine and proline metabolism in Ruminococcus torques L2-14
Subsystem of Path2Models BMID000000142682, a genome-scale metabolic model of Ruminococcus torques L2-14. It holds 32 reactions and 27 genes.
The model assigns no subsystems; reactions are grouped by the KEGG pathway of their KEGG reaction, so a group may be only a fragment of its pathway. Arrows are two-way because the pipeline did not curate directions.

- L-argininium(1+) + fumarate(2-) <=> (N(omega)-L-arginino)succinate(1-) in the intracellular. 2-(Nomega-L-arginino)succinate arginine-lyase (fumarate-forming) (EC 4.3.2.1), encoded by RTO_03750.
- H(+) + diphosphate(3-) + AMP + (N(omega)-L-arginino)succinate(1-) <=> L-citrulline zwitterion + ATP + L-aspartate(1-) in the intracellular. L-Citrulline:L-aspartate ligase (AMP-forming) (EC 6.3.4.5), encoded by RTO_26370.
- H(+) + L-citrulline zwitterion + phosphate <=> L-ornithinium(1+) + carbamoyl phosphate(2-) in the intracellular. Carbamoyl-phosphate:L-ornithine carbamoyltransferase (EC 2.1.3.3), encoded by RTO_30390.
- L-ornithinium(1+) + N-acetyl-L-glutamate(2-) <=> N(2)-acetyl-L-ornithine zwitterion + L-glutamate in the intracellular. N2-Acetyl-L-ornithine:L-glutamate N-acetyltransferase (EC 2.3.1.35), encoded by RTO_26400.
- 2-oxoglutarate + N(2)-acetyl-L-ornithine zwitterion <=> 2-acetamido-5-oxopentanoate + L-glutamate in the intracellular. N2-Acetyl-L-ornithine:2-oxoglutarate aminotransferase (EC 2.6.1.11), encoded by RTO_14080 or RTO_26420.
- H(+) + N-acetyl-L-gamma-glutamyl phosphate(3-) + NADPH <=> 2-acetamido-5-oxopentanoate + NADP(+) + phosphate in the intracellular. N-acetyl-L-glutamate-5-semialdehyde:NADP+ 5-oxidoreductase (phosphrylating) (EC 1.2.1.38), encoded by RTO_26380.
- H2O + NADP(+) + L-glutamate <=> H(+) + NH4(+) + 2-oxoglutarate + NADPH in the intracellular. L-Glutamate:NADP+ oxidoreductase (deaminating) (EC 1.4.1.13, 1.4.1.2, 1.4.1.3, 1.4.1.4), encoded by RTO_19900 or RTO_06290 or RTO_15850 or RTO_17910 or RTO_21770.
- 2-oxoglutarate + 4-hydroxy-L-glutamate(1-) <=> L-glutamate + D-4-hydroxy-2-oxoglutarate in the intracellular. L-erythro-4-hydroxyglutamate:2-oxoglutarate aminotransferase (EC 2.6.1.1, 2.6.1.23), encoded by RTO_17910.
- pyruvate + glyoxylate <=> D-4-hydroxy-2-oxoglutarate in the intracellular. D-4-Hydroxy-2-oxoglutarate glyoxylate-lyase (EC 4.1.1.3, 4.1.2.14, 4.1.3.16), encoded by RTO_20160 or RTO_20170 or RTO_10960.
- 4-hydroxy-L-glutamate(1-) + oxaloacetate <=> D-4-hydroxy-2-oxoglutarate + D-aspartate(1-) in the intracellular. D-Aspartate:2-oxoglutarate aminotransferase (EC 2.6.1.21), encoded by RTO_17910.
- H(+) + L-glutamine zwitterion + ADP + phosphate <=> NH4(+) + ATP + L-glutamate in the intracellular. L-Glutamate:ammonia ligase (ADP-forming) (EC 6.3.1.2), encoded by RTO_14420 or RTO_29470.
- H(+) + CoA + N-acetyl-L-glutamate(2-) <=> acetyl-CoA(4-) + L-glutamate in the intracellular. acetyl-CoA:L-glutamate N-acetyltransferase (EC 2.1.4.1, 2.3.1.1), encoded by RTO_26400.
- ATP + L-glutamate <=> L-gamma-glutamyl phosphate(2-) + ADP in the intracellular. ATP:L-glutamate 5-phosphotransferase (EC 2.7.2.11), encoded by RTO_24740.
- H(+) + L-gamma-glutamyl phosphate(2-) + NADPH <=> L-glutamic 5-semialdehyde zwitterion + NADP(+) + phosphate in the intracellular. L-glutamate-5-semialdehyde:NADP+ 5-oxidoreductase (phosphorylating) (EC 1.2.1.41), encoded by RTO_08530.
- 2 H(+) + (S)-1-pyrroline-5-carboxylate + NADPH <=> L-proline + NADP(+) in the intracellular. L-Proline:NADP+ 5-oxidoreductase (EC 1.5.1.2), encoded by RTO_05600.
- H(+) + H(+) + NADPH + 1-pyrroline-3-hydroxy-5-carboxylate <=> NADP(+) + trans-4-hydroxy-L-proline zwitterion in the intracellular. trans-4-Hydroxy-L-proline:NADP+ 5-oxidoreductase (EC 1.5.1.12, 1.5.1.2), encoded by RTO_05600.
- H(+) + H(+) + NADH(2-) + 1-pyrroline-3-hydroxy-5-carboxylate <=> NAD(+) + trans-4-hydroxy-L-proline zwitterion in the intracellular. trans-4-Hydroxy-L-proline:NAD+ 5-oxidoreductase (EC 1.5.1.12, 1.5.1.2), encoded by RTO_05600.
- H(+) + FADH2 + 1-pyrroline-3-hydroxy-5-carboxylate <=> trans-4-hydroxy-L-proline zwitterion + FAD in the intracellular. trans-4-Hydroxy-L-proline:(acceptor) oxidoreductase (EC 1.5.-.-, 1.5.1.12, 1.5.99.8), encoded by RTO_05600.
- H(+) + H(+) + NADH(2-) + (S)-1-pyrroline-5-carboxylate <=> L-proline + NAD(+) in the intracellular. L-Proline:NAD+ 5-oxidoreductase (EC 1.5.1.2, 1.5.99.8), encoded by RTO_05600.
- H2O + NAD(+) + L-glutamate <=> H(+) + NADH(2-) + NH4(+) + 2-oxoglutarate in the intracellular. L-glutamate:NAD+ oxidoreductase (deaminating) (EC 1.4.1.2, 1.4.1.3, 1.4.1.4), encoded by RTO_19900 or RTO_06290 or RTO_15850 or RTO_17910 or RTO_21770.
- 2 H(+) + carbamoyl phosphate(2-) + ADP <=> CO(2) + NH4(+) + ATP in the intracellular. ATP:carbamate phosphotransferase (EC 2.7.2.2), encoded by RTO_06530 or RTO_24200.
- H(+) + carboxyspermidine <=> spermidine(3+) + CO(2) in the intracellular. carboxyspermidine carboxy-lyase (spermidine-forming) (EC 4.1.1.-, 4.1.1.96), encoded by RTO_08350.
- H(+) + carboxynorspermidine <=> CO(2) + bis(3-azaniumylpropyl)azanium in the intracellular. carboxynorspermidine carboxy-lyase (norspermidine-forming) (EC 4.1.1.-, 4.1.1.96), encoded by RTO_08350.
- 3 H(+) + carbamoyl phosphate(2-) + 2 ADP + phosphate <=> CO(2) + NH4(+) + H2O + 2 ATP in the intracellular. Carbon-dioxide:ammonia ligase (ADP-forming,carbamate-phosphorylating) (EC 6.3.4.16), encoded by RTO_06530 or RTO_24200.
- H2O + L-glutamine zwitterion <=> NH4(+) + L-glutamate in the intracellular. L-Glutamine amidohydrolase (EC 1.4.1.13, 1.4.7.1, 3.5.1.2, 3.5.1.38, 4.3.3.6, 6.3.5.4, 6.3.5.5), encoded by RTO_14420 or RTO_29470.
- H(+) + spermidine(3+) + 5'-S-methyl-5'-thioadenosine <=> putrescine + S-adenosylmethioninaminium in the intracellular. S-adenosylmethioninamine:putrescine 3-aminopropyltransferase (EC 2.5.1.16), encoded by RTO_08380.
- H(+) + 5'-S-methyl-5'-thioadenosine + spermine(4+) <=> spermidine(3+) + S-adenosylmethioninaminium in the intracellular. S-adenosylmethioninamine:spermidine 3-aminopropyltransferase (EC 2.5.1.16, 2.5.1.22), encoded by RTO_08380.
- H2O + agmatinium(2+) <=> urea + putrescine in the intracellular. Agmatine amidinohydrolase (EC 3.5.3.11), encoded by RTO_08370.
- H(+) + AH2 + (S)-1-pyrroline-5-carboxylate <=> L-proline + an oxidized electron acceptor in the intracellular. L-proline:(acceptor) oxidoreductase (EC 1.5.99.8), encoded by RTO_05600.
- H2O + N(2)-acetyl-L-ornithine zwitterion <=> L-ornithinium(1+) + acetate in the intracellular. N2-Acetyl-L-ornithine amidohydrolase (EC 3.5.1.14, 3.5.1.16), encoded by RTO_26400.
- ATP + N-acetyl-L-glutamate(2-) <=> N-acetyl-L-gamma-glutamyl phosphate(3-) + ADP in the intracellular. ATP:N-acetyl-L-glutamate 5-phosphotransferase (EC 2.7.2.8), encoded by RTO_26410.
- creatinine + H2O <=> creatine zwitterion in the intracellular. Creatinine amidohydrolase (EC 3.5.2.10), encoded by RTO_03300.